One subsystem of combined_model (LewisLabUCSD/celegans_reconciliation), a genome-scale metabolic model of an organism or community that the file does not name: 54 reactions and 23 genes.

1. Nucleoside diphosphatase  UDP, EC 3.6.1.6
   H2O + UDP → H+ + Phosphate + UMP  (mitochondrion)
   Genes: apy-1
   Note: proteins: F08C6.6

2. Nucleoside diphosphatase  UDP, EC 3.6.1.6
   H2O + UDP → H+ + Phosphate + UMP  (cytosol)
   Genes: (mig-23) or (uda-1)
   Note: proteins: R07E4.4, K08H10.4

3. GTP:uridine 5'-phosphotransferase, EC 2.7.1.48
   GTP + Uridine ⇌ H+ + GDP + UMP  (cytosol)

4. Orotidine-5'-phosphate decarboxylase, EC 4.1.1.23
   H+ + orotidine-5-phosphate ⇌ CO2 + UMP  (cytosol)
   Genes: umps-1
   Note: proteins: T07C4.1

5. Deoxycytidine deaminase, EC 3.5.4.14
   H2O + Deoxycytidine ⇌ Deoxyuridine + ammonia  (cytosol)

6. Deoxyuridine kinase (ATP:Deoxyuridine), EC 2.7.1.21
   ATP + Deoxyuridine → ADP + 2 H+ + dUMP  (cytosol)
   Genes: thk-1
   Note: proteins: Y43C5A.5

7. dUTP nucleotidohydrolase, EC 3.6.1.19
   H2O + dUTP ⇌ Diphosphate + dUMP  (cytosol)
   Genes: hap-1
   Note: proteins: ZC395.7

8. URA_PHOSPH_RXN_c
   Phosphate + Deoxyuridine ⇌ 2-Deoxy-D-ribose 1-phosphate + Uracil  (cytosol)

9. Uridine phosphorylase, EC 2.4.2.3
   Phosphate + Uridine ⇌ alpha-D-Ribose 1-phosphate + Uracil  (cytosol)
   Genes: upp-1
   Note: proteins: ZK783.2

10. Cytosine deaminase, EC 3.5.4.1
   H2O + cytosine ⇌ Uracil + ammonia  (cytosol)

11. Dihydropyrimidine dehydrogenase (NADP+), EC 1.3.1.2
   H+ + NADPH + Uracil → NADP+ + 5,6-dihydrouracil  (cytosol)
   Genes: dpyd-1
   Note: proteins: C25F6.3

12. Dihydropyrimidinase, EC 3.5.2.2
   H2O + 5,6-dihydrouracil ⇌ H+ + N-Carbamoyl-beta-alanine  (cytosol)
   Genes: (dhp-2) or (dhp-2) or (dhp-1) or (dhp-1)
   Note: proteins: C47E12.8, R06C7.3

13. β-ureidopropionase, EC 3.5.1.6
   H+ + H2O + N-Carbamoyl-beta-alanine ⇌ CO2 + beta-Alanine + ammonia  (cytosol)
   Genes: F13H8.7
   Note: proteins: F13H8.7

14. Ribonucleoside-diphosphate reductase (UDP), EC 1.17.4.1
   2 Reduced thioredoxin + UDP → H2O + Oxidized thioredoxin + dUDP  (cytosol)
   Genes: rnr-1 and rnr-2
   Note: proteins: T23G5.1, C03C10.3

15. Nucleoside-diphosphate kinase (ATP:dUDP), EC 2.7.4.6
   ATP + dUDP → ADP + H+ + dUTP  (cytosol)
   Genes: (R05G6.5) or (F55A3.6) or (ndk-1) or (Y48G8AL.15)
   Evidence: PMID 19645718
   Note: proteins: R05G6.5, F55A3.6, F25H2.5, Y48G8AL.15

16. dUTP pyrophosphatase, EC 3.6.1.23
   H2O + dUTP → H+ + Diphosphate + dUMP  (cytosol)
   Genes: dut-1
   Note: proteins: K07A1.2

17. dCTP deaminase, EC 3.5.4.13
   H2O + dCTP ⇌ dUTP + ammonia  (cytosol)
   Genes: dut-1
   Note: proteins: K07A1.2

18. Ribonucleoside-diphosphate reductase (UDP), EC 1.17.4.1
   2 Reduced thioredoxin + UDP → H2O + Oxidized thioredoxin + dUDP  (mitochondrion)
   Genes: rnr-1 and rnr-2
   Note: proteins: T23G5.1, C03C10.3

19. Nucleoside-diphosphate kinase (ATP:dUDP), EC 2.7.4.6
   ATP + dUDP → H+ + ADP + dUTP  (mitochondrion)
   Genes: (R05G6.5) or (Y48G8AL.15)
   Note: proteins: R05G6.5, Y48G8AL.15

20. dUTP pyrophosphatase, EC 3.6.1.23
   H2O + dUTP → H+ + Diphosphate + dUMP  (mitochondrion)
   Genes: dut-1
   Note: proteins: K07A1.2

21. dCTP deaminase, EC 3.5.4.13
   H2O + dCTP ⇌ dUTP + ammonia  (mitochondrion)
   Genes: dut-1
   Note: proteins: K07A1.2

22. Ribonucleoside-diphosphate reductase (UDP), nuclear (tryparedoxin), EC 1.17.4.1
   UDP + 2 Reduced thioredoxin → H2O + dUDP + Oxidized thioredoxin  (nucleus)
   Genes: rnr-1 and rnr-2
   Note: proteins: T23G5.1, C03C10.3

23. Nucleoside-diphosphate kinase (ATP:dUDP), EC 2.7.4.6
   ATP + dUDP → H+ + ADP + dUTP  (nucleus)
   Genes: (R05G6.5) or (ndk-1) or (Y48G8AL.15)
   Evidence: PMID 19645718
   Note: proteins: R05G6.5, F25H2.5, Y48G8AL.15

24. dUTP pyrophosphatase, EC 3.6.1.23
   H2O + dUTP → Diphosphate + H+ + dUMP  (nucleus)
   Genes: dut-1
   Note: proteins: K07A1.2

25. dCTP deaminase, EC 3.5.4.13
   H2O + dCTP ⇌ ammonia + dUTP  (nucleus)
   Genes: dut-1
   Note: proteins: K07A1.2

26. Nucleoside-diphosphate kinase (ATP:CDP), EC 2.7.4.6
   ATP + CDP → H+ + ADP + CTP  (nucleus)
   Genes: (R05G6.5) or (ndk-1) or (Y48G8AL.15)
   Evidence: PMID 19645718
   Note: proteins: R05G6.5, F25H2.5, Y48G8AL.15

27. Nucleoside-diphosphate kinase (ATP:CDP), EC 2.7.4.6
   ATP + CDP → H+ + ADP + CTP  (mitochondrion)
   Genes: (R05G6.5) or (Y48G8AL.15)
   Note: proteins: R05G6.5, Y48G8AL.15

28. Nucleoside-diphosphate kinase (ATP:CDP), EC 2.7.4.6
   ATP + CDP → ADP + H+ + CTP  (cytosol)
   Genes: (R05G6.5) or (F55A3.6) or (ndk-1) or (Y48G8AL.15)
   Evidence: PMID 19645718
   Note: proteins: R05G6.5, F55A3.6, F25H2.5, Y48G8AL.15

29. Ribonucleoside triphosphate reductase  CTP, EC 1.17.4.2
   CTP + Electron transfer flavoprotein reduced → H2O + dCTP + Electron transfer flavoprotein oxidized  (cytosol)

30. Orotate phosphoribosyltransferase, EC 2.4.2.10
   Diphosphate + orotidine-5-phosphate ⇌ 5-Phospho-alpha-D-ribose 1-diphosphate + Orotate  (cytosol)
   Genes: (umps-1) or (R12E2.11)
   Note: proteins: T07C4.1, R12E2.11

31. RXN909_27_m, EC 2.7.1.15
   ATP + 2-deoxyribose → 2 H+ + ADP + 2-Deoxy-D-ribose 5-phosphate  (mitochondrion)
   Genes: F07A11.5
   Note: proteins: F07A11.5

32. RXN909_27_c, EC 2.7.1.15
   ATP + 2-deoxyribose → ADP + 2 H+ + 2-Deoxy-D-ribose 5-phosphate  (cytosol)
   Genes: F07A11.5
   Note: proteins: F07A11.5

33. carbamoyl-phosphate synthetase (glutamine-hydrolysing), EC 6.3.5.5
   2 ATP + H2O + L-Glutamine + Bicarbonate → 2 ADP + 4 H+ + Phosphate + L-Glutamate + Carbamoyl phosphate  (cytosol)
   Genes: pyr-1
   Note: proteins: D2085.1

34. Aspartate carbamoyltransferase, EC 2.1.3.2
   Carbamoyl phosphate + L-aspartate ⇌ H+ + Phosphate + N-Carbamoyl-L-aspartate  (cytosol)
   Genes: pyr-1
   Note: proteins: D2085.1

35. Dihydroorotase, EC 3.5.2.3
   H2O + (S)-dihydroorotate ⇌ H+ + N-Carbamoyl-L-aspartate  (cytosol)
   Genes: pyr-1
   Note: proteins: D2085.1

36. Nucleoside-diphosphate kinase (ATP:UDP), EC 2.7.4.6
   ATP + UDP → H+ + ADP + UTP  (mitochondrion)
   Genes: (R05G6.5) or (Y48G8AL.15)
   Note: proteins: R05G6.5, Y48G8AL.15

37. Nucleoside-diphosphate kinase (ATP:UDP), EC 2.7.4.6
   ATP + UDP → H+ + ADP + UTP  (nucleus)
   Genes: (R05G6.5) or (ndk-1) or (Y48G8AL.15)
   Evidence: PMID 19645718
   Note: proteins: R05G6.5, F25H2.5, Y48G8AL.15

38. Nucleoside-diphosphate kinase (ATP:UDP), EC 2.7.4.6
   ATP + UDP → ADP + H+ + UTP  (cytosol)
   Genes: (R05G6.5) or (F55A3.6) or (ndk-1) or (Y48G8AL.15)
   Evidence: PMID 19645718
   Note: proteins: R05G6.5, F55A3.6, F25H2.5, Y48G8AL.15

39. CTP synthetase, EC 6.3.4.2
   ATP + H2O + L-Glutamine + UTP → ADP + 3 H+ + Phosphate + L-Glutamate + CTP  (cytosol)
   Genes: W06H3.3
   Note: proteins: W06H3.3

40. Ribonucleoside triphosphate reductase  UTP, EC 1.17.4.2
   UTP + Electron transfer flavoprotein reduced → H2O + dUTP + Electron transfer flavoprotein oxidized  (cytosol)

41. Nucleoside-diphosphate kinase (ATP:dTDP), EC 2.7.4.6
   ATP + dTDP → ADP + H+ + dTTP  (cytosol)
   Genes: (R05G6.5) or (F55A3.6) or (ndk-1) or (Y48G8AL.15)
   Evidence: PMID 19645718
   Note: proteins: R05G6.5, F55A3.6, F25H2.5, Y48G8AL.15

42. Nucleoside-diphosphate kinase (ATP:dTDP), EC 2.7.4.6
   ATP + dTDP → H+ + ADP + dTTP  (nucleus)
   Genes: (R05G6.5) or (ndk-1) or (Y48G8AL.15)
   Evidence: PMID 19645718
   Note: proteins: R05G6.5, F25H2.5, Y48G8AL.15

43. Nucleoside-diphosphate kinase (ATP:dTDP), EC 2.7.4.6
   ATP + dTDP → H+ + ADP + dTTP  (mitochondrion)
   Genes: (R05G6.5) or (Y48G8AL.15)
   Note: proteins: R05G6.5, Y48G8AL.15

44. Ribonucleoside-diphosphate reductase (CDP), EC 1.17.4.1
   2 Reduced thioredoxin + CDP → H2O + Oxidized thioredoxin + dCDP  (cytosol)
   Genes: rnr-1 and rnr-2
   Note: proteins: T23G5.1, C03C10.3

45. RXN909_353_c, EC 2.7.4.14
   ADP + dCDP → ATP + dCMP  (cytosol)
   Genes: C29F7.3
   Note: proteins: C29F7.3

46. Nucleoside-diphosphate kinase (ATP:dCDP), EC 2.7.4.6
   ATP + dCDP → ADP + H+ + dCTP  (cytosol)
   Genes: (R05G6.5) or (F55A3.6) or (ndk-1) or (Y48G8AL.15)
   Evidence: PMID 19645718
   Note: proteins: R05G6.5, F55A3.6, F25H2.5, Y48G8AL.15

47. Ribonucleoside-diphosphate reductase (CDP), EC 1.17.4.1
   2 Reduced thioredoxin + CDP → H2O + Oxidized thioredoxin + dCDP  (mitochondrion)
   Genes: rnr-1 and rnr-2
   Note: proteins: T23G5.1, C03C10.3

48. Nucleoside-diphosphate kinase (ATP:dCDP), EC 2.7.4.6
   ATP + dCDP → H+ + ADP + dCTP  (mitochondrion)
   Genes: (R05G6.5) or (Y48G8AL.15)
   Note: proteins: R05G6.5, Y48G8AL.15

49. Ribonucleoside-diphosphate reductase (CDP), nuclear (tryparedoxin), EC 1.17.4.1
   CDP + 2 Reduced thioredoxin → H2O + dCDP + Oxidized thioredoxin  (nucleus)
   Genes: rnr-1 and rnr-2
   Note: proteins: T23G5.1, C03C10.3

50. RXN909_353_n, EC 2.7.4.14
   ADP + dCDP → ATP + dCMP  (nucleus)
   Genes: C29F7.3
   Note: proteins: C29F7.3

51. Nucleoside-diphosphate kinase (ATP:dCDP), EC 2.7.4.6
   ATP + dCDP → H+ + ADP + dCTP  (nucleus)
   Genes: (R05G6.5) or (ndk-1) or (Y48G8AL.15)
   Evidence: PMID 19645718
   Note: proteins: R05G6.5, F25H2.5, Y48G8AL.15

52. Cytidine kinase (GTP), EC 2.7.1.-
   GTP + Cytidine ⇌ H+ + GDP + CMP  (cytosol)

53. RIBONUCLEOSIDE_DIP_REDUCTII_RXN_c, EC 1.17.4.-
   CDP + oxidized NrdH glutaredoxin-like protein → H2O + dCDP + reduced NrdH glutaredoxin-like protein  (cytosol)

54. RXN0_722_c, EC 1.17.4.-
   UDP + reduced NrdH glutaredoxin-like protein → H2O + dUDP + oxidized NrdH glutaredoxin-like protein  (cytosol)

Genes: apy-1, mig-23, uda-1, W06H3.3, hap-1, upp-1, dhp-2, dhp-1, dut-1, rnr-1, rnr-2, C29F7.3, R05G6.5, ndk-1, Y48G8AL.15, F55A3.6, umps-1, R12E2.11, F13H8.7, F07A11.5, thk-1, pyr-1, dpyd-1

Subsystem: pyrimidine metabolism